Organism: Mus musculus
Category: Metabolic
Propagated by homology from PW025618

Summary:
A triglyceride (TG, triacylglycerol, TAG, or triacylglyceride) is an ester derived from glycerol and three fatty acids. Triglycerides are the main constituents of body fat in humans and other animals, as well as vegetable fat. They are also present in the blood to enable the bidirectional transference of adipose fat and blood glucose from the liver, and are a major component of human skin oils. (Wikipedia) De novo biosynthesis of triglycerides is also known as the phosphatidic acid pathway, and it is mainly associated with the liver and adipose tissue. All membrane-localized enzymes are coloured dark green in the image. First, dihydroxyacetone phosphate (or glycerone phosphate) from glycolysis is used by the cytosolic enzyme glycerol-3-phosphate dehydrogenase [NAD(+)] to synthesize sn-glycerol 3-phosphate. Second, the mitochondrial outer membrane enzyme glycerol-3-phosphate acyltransferase esterifies an acyl-group to the sn-1 position of sn-glycerol 3-phosphate to form 1-acyl-sn-glycerol 3-phosphate (lysophosphatidic acid or LPA). The next three steps are localized to the endoplasmic reticulum membrane. The enzyme 1-acyl-sn-glycerol-3-phosphate acyltransferase converts LPA into phosphatidic acid (1,2-diacyl-sn-glycerol 3-phosphate) by esterifying an acyl-group to the sn-2 position of the glycerol backbone. Next, magnesium-dependent phosphatidate phosphatase catalyzes the conversion of phosphatidic acid into diacylglycerol. Last, the enzyme diacylglycerol O-acyltransferase synthesizes triacylglycerol from diacylglycerol and a fatty acyl-CoA.

Reactions among these elements:
1. PA(20:4(5Z,8Z,11Z,14Z)/16:0) + Water => DG(20:4(5Z,8Z,11Z,14Z)/16:0/0:0) + Phosphate; catalyst: Phosphatidate phosphatase
2. DG(20:4(5Z,8Z,11Z,14Z)/16:0/0:0) + Stearidonoyl-CoA => TG(20:4(5Z,8Z,11Z,14Z)/16:0/18:4(6Z,9Z,12Z,15Z)) + Coenzyme A; catalyst: Diacylglycerol O-acyltransferase
3. Dihydroxyacetone phosphate + NADH => Glycerol 3-phosphate + NAD; catalyst: Glycerol-3-phosphate dehydrogenase [NAD(+)], cytoplasmic (Gpd1)
4. Arachidonyl-CoA + Glycerol 3-phosphate => Coenzyme A + LysoPA(20:4(5Z,8Z,11Z,14Z)/0:0); catalyst: Glycerol-3-phosphate acyltransferase (Gpam)

Proteins:
Glycerol-3-phosphate dehydrogenase [NAD(+)], cytoplasmic (Gpd1, P13707); Glycerol-3-phosphate dehydrogenase [NAD(+)], cytoplasmic (Gpd1, Q5DTS5); Glycerol-3-phosphate acyltransferase; 1-acyl-sn-glycerol-3-phosphate acyltransferase

Genes in the diagram:
Gpam, Agpat1, Lpin1, Dgat1

Metabolites:
Arachidonyl-CoA; Coenzyme A; DG(20:4(5Z,8Z,11Z,14Z)/16:0/0:0); Dihydroxyacetone phosphate; Glycerol 3-phosphate; Hydrogen Ion; LysoPA(20:4(5Z,8Z,11Z,14Z)/0:0); NAD; NADH; PA(20:4(5Z,8Z,11Z,14Z)/16:0); Phosphate; Stearidonoyl-CoA; TG(20:4(5Z,8Z,11Z,14Z)/16:0/18:4(6Z,9Z,12Z,15Z)); Water

Pathway: De Novo Triacylglycerol Biosynthesis TG(20:4(5Z,8Z,11Z,14Z)/16:0/18:4(6Z,9Z,12Z,15Z)) (PW139543)